Aminobenzoate degradation - Citrobacter sp. LUTT5
KEGG pathway citr00627
Organism: Citrobacter sp. LUTT5 (Prokaryotes > Bacteria > Enterobacteria > Citrobacter)
Derived from the reference map by orthology, which does not show that the pathway is active here.
Only part of this genome's gene assignments is listed here.
Class: Metabolism > Xenobiotics biodegradation and metabolism

Reactions:
* Crotonoyl-CoA => (S)-3-Hydroxybutanoyl-CoA. (S)-3-Hydroxybutanoyl-CoA <=> Crotonoyl-CoA + H2O (R03026, EC 4.2.1.17). Catalysed by enoyl-CoA hydratase: GUC46_14425.
